Riboflavin metabolism in Pauljensenia hongkongensis
Subsystem of 178339.10 (emmamglass/ProbioticsAndWomensHealth), a genome-scale metabolic model of Pauljensenia hongkongensis. It holds 4 reactions and 5 genes.
The model file names no subsystems; reactions are grouped by the subsystem or pathway that their identifiers have in BiGG, VMH, KEGG or MetaCyc, so a group may be only a fragment of its pathway.
Gene identifiers with a prefix, such as blut:EW640_12770, appear to be sequence matches in KEGG and can belong to other species.

1. 5-amino-6-(5-phosphoribitylamino)uracil phosphatase (rxn31834_c), EC 3.1.3.-, 3.1.3.104
   5-Amino-6--5-phosphoribitylaminouracil + H2O → 4--1-D-Ribitylamino-5-aminouracil + Phosphate  (cytosol)
   Genes: blut:EW640_12770 or kle:AO703_07445

2. ATP:riboflavin 5'-phosphotransferase (rxn32424_c), EC 2.7.1.26
   Riboflavin + ATP ⇌ ADP + FMN  (cytosol)
   Genes: clo:HMPREF0868_0253 or sbr:SY1_23010 or soo:FBF35_06790

3. ATP:FMN adenylyltransferase (rxn33129_c), EC 2.7.7.2
   ATP + FMN → PPi + FAD  (cytosol)
   Genes: clo:HMPREF0868_0253 or sbr:SY1_23010 or soo:FBF35_06790

4. Fmn Hydrolase (rxn38689_c), EC 3.1.3.-, 3.1.3.102, 3.1.3.2
   H2O + FMN → Phosphate + H+ + Riboflavin  (cytosol)
   Genes: kle:AO703_07445

Genes: clo:HMPREF0868_0253, sbr:SY1_23010, soo:FBF35_06790, blut:EW640_12770, kle:AO703_07445